L_lactis_NZ9000 (DriesClose/Validation-PaRMMoSaHN): glucosinolate biosynthesis from dihomomethionine
Organism: an organism or community that the file does not name
7 reactions and 3 genes.

1. L-Cysteine hydrogen-sulfide-lyase (deaminating; pyruvate-forming) (rxn00566_c0), EC 4.4.1.1, 4.2.1.15
   H2O + L-Cysteine => H+ + Pyruvate + NH3 + H2S  (cytosol)
   Genes: KDHFCO_00490 or KDHFCO_09215 or KDHFCO_11355

2. L-Cystine L-Cysteine-lyase (deaminating) (rxn01735_c0), EC 4.4.1.1, 4.2.1.15
   H2O + L-Cystine <=> Pyruvate + NH3 + Thiocysteine  (cytosol)
   Genes: KDHFCO_00490 or KDHFCO_09215 or KDHFCO_11355

3. Cystathionine L-homocysteine-lyase (deaminating) (rxn00950_c0), EC 4.4.1.13, 4.4.1.6, 4.4.1.8
   H2O + Cystathionine => Pyruvate + NH3 + Homocysteine  (cytosol)
   Genes: KDHFCO_00490 or KDHFCO_09215

4. Selenocystathionine L-homocysteine-lyase (deaminating) (rxn03379_c0), EC 4.4.1.13, 4.4.1.6, 4.4.1.8
   H2O + Selenocystathionine => Pyruvate + NH3 + Selenohomocysteine  (cytosol)
   Genes: KDHFCO_00490 or KDHFCO_09215

5. S-Alkyl-L-cysteine alkylthiol-lyase (deaminating) (rxn06282_c0), EC 4.4.1.13, 4.4.1.6, 4.4.1.8
   H2O + H+ + S-Alkyl-L-cysteine => Pyruvate + NH3 + Alkyl thiol  (cytosol)
   Genes: KDHFCO_00490 or KDHFCO_09215

6. RS-CH2-CH(NH3+)COO- thiol-lyase (deaminating) (rxn06404_c0), EC 4.4.1.13, 4.4.1.6, 4.4.1.8
   H2O + H+ + S-Aryl-L-cysteine => Pyruvate + NH3 + RSH  (cytosol)
   Genes: KDHFCO_00490 or KDHFCO_09215

7. L-cystathionine L-homocysteine-lyase (deaminating; pyruvate-forming) (rxn15166_c0), EC 4.4.1.13, 4.4.1.6, 4.4.1.8
   H2O + (2R)-2-azaniumyl-4-{[(2R)-2-azaniumyl-2-carboxylatoethyl]sulfanyl}butanoate => Pyruvate + NH3 + Homocysteine  (cytosol)
   Genes: KDHFCO_00490 or KDHFCO_09215

Genes: KDHFCO_00490, KDHFCO_09215, KDHFCO_11355